Cardiolipin Biosynthesis CL(13:0/15:0/15:0/16:0) (SMP0666557)

Organism: Rattus norvegicus
Category: Metabolite Pathway / Metabolic
Propagated by homology from SMP0225870

Description:
Cardiolipin (CL) is an important component of the inner mitochondrial membrane where it constitutes about 20% of the total lipid composition. It is essential for the optimal function of numerous enzymes that are involved in mitochondrial energy metabolism (Wikipedia). Cardiolipin biosynthesis occurs mainly in the mitochondria, but there also exists an alternative synthesis route for CDP-diacylglycerol that takes place in the endoplasmic reticulum. This second route may supplement this pathway. All membrane-localized enzymes are coloured dark green in the image. First, dihydroxyacetone phosphate (or glycerone phosphate) from glycolysis is used by the cytosolic enzyme glycerol-3-phosphate dehydrogenase [NAD(+)] to synthesize sn-glycerol 3-phosphate. Second, the mitochondrial outer membrane enzyme glycerol-3-phosphate acyltransferase esterifies an acyl-group to the sn-1 position of sn-glycerol 3-phosphate to form 1-acyl-sn-glycerol 3-phosphate (lysophosphatidic acid or LPA). Third, the enzyme 1-acyl-sn-glycerol-3-phosphate acyltransferase converts LPA into phosphatidic acid (PA or 1,2-diacyl-sn-glycerol 3-phosphate) by esterifying an acyl-group to the sn-2 position of the glycerol backbone. PA is then transferred to the inner mitochondrial membrane to continue cardiolipin synthesis. Fourth, magnesium-dependent phosphatidate cytidylyltransferase catalyzes the conversion of PA into CDP-diacylglycerol. Fifth, CDP-diacylglycerol--glycerol-3-phosphate 3-phosphatidyltransferase synthesizes phosphatidylglycerophosphate (PGP). Sixth, phosphatidylglycerophosphatase and protein-tyrosine phosphatase dephosphorylates PGP to form phosphatidylglycerol (PG). Last, cardiolipin synthase catalyzes the synthesis of cardiolipin by transferring a phosphatidyl group from a second CDP-diacylglycerol to PG. It requires a divalent metal cation cofactor.

References:
PMID 15057822, PMID 22673903, PMID 15489334, PMID 15632090